Hormone signaling - Trichoderma reesei QM6a
KEGG pathway tre04081
Organism: Trichoderma reesei QM6a (Eukaryotes > Fungi > Ascomycetes > Sordariomycetes)
Derived from the reference map by orthology, which does not show that the pathway is active here.
Class: Environmental Information Processing > Signaling molecules and interaction

Interactions and regulation (reference wiring, genes placed by orthology)
  Key: -> activation, -| inhibition, => induced expression, =| repressed expression, --- binding, -+- dissociation, ..> indirect effect, -/- lost interaction, ... state change.
  3',5'-Cyclic AMP -> pkac1/pkac2
  tgb1 -> rho1

Genes
  tgb1 (TRIREDRAFT_46469): heterotrimeric G protein, beta subunit [K04536]
  pkac1 (TRIREDRAFT_57399): catalytic subunit of cAMP dependent protein kinase [K04345; EC 2.7.11.11]
  pkac2 (TRIREDRAFT_65873): cAMP dependent protein kinase 2 catalytic subunit [K04345; EC 2.7.11.11]
  gna1 (TRIREDRAFT_123302): guanine nucleotide-binding protein (G-protein) alpha-1 subunit [K04630]
  gna3 (TRIREDRAFT_21505): G protein alpha subunit [K04630]
  TRIREDRAFT_38812: hypothetical protein [K14685]
  rho1 (TRIREDRAFT_119871): hypothetical protein [K04513]
  TRIREDRAFT_119819: pPR-type GPCR protein [K07297]
  TRIREDRAFT_56426: hypothetical protein [K07297]
  TRIREDRAFT_68212: mPR-type GPCR [K07297]
  TRIREDRAFT_70139: mPR-type GPCR [K07297]
  TRIREDRAFT_82246: mPR-type GPCR [K07297]
